Oxford Tomato Core Model (taritkonuntakiet/dphil-fba-models): argininedegradationVI(arginase2pathway)
Organism: an organism or community that the file does not name
6 reactions.

1. ARGINASE-RXN:Arginase, EC 3.5.3.1
   L-Arginine + H2O => L-ORNITHINE + Urea  (mitochondrion)

2. ORNITHINE-GLU-AMINOTRANSFORASE-RXN:Ornithine--oxo-acid aminotransferase, EC 2.6.1.13
   2-KETOGLUTARATE + L-ORNITHINE <=> L GLUTAMATE GAMMA SEMIALDEHYDE + L-Glutamate  (mitochondrion)

3. SPONTPRO-RXN:NIL
   L GLUTAMATE GAMMA SEMIALDEHYDE <=> H+ + H2O + L-DELTA-PYRROLINE_5-CARBOXYLATE  (mitochondrion)

4. SPONTPRO-RXN:NIL
   L-GLUTAMATE-GAMMA-SEMIALDEHYDE_c <=> L-DELTA1-PYRROLINE-5-CARBOXYLATE_c + H2O  (cytoplasm)

5. PYRROLINECARBREDUCT-RXN:Pyrroline-5-carboxylate reductase, EC 1.5.1.2
   H+ + L-DELTA1-PYRROLINE-5-CARBOXYLATE_c + NADH => L-Proline + NAD  (cytoplasm)

6. PYRROLINECARBREDUCT-RXN:Pyrroline-5-carboxylate reductase, EC 1.5.1.2
   L-DELTA1-PYRROLINE-5-CARBOXYLATE_c + NADPH + H+ => L-Proline + NADP  (cytoplasm)